One subsystem of KBase model GCF_001584185.1, a genome-scale metabolic model of Collimonas pratensis: 18 reactions and 12 genes.
The model file names no subsystems; reactions are grouped by the subsystem or pathway that their identifiers have in BiGG, VMH, KEGG or MetaCyc, so a group may be only a fragment of its pathway.

1. (S)-3-Hydroxyhexadecanoyl-CoA:NAD+ oxidoreductase, EC 1.1.1.211, 1.1.1.35
   NAD + (S)-3-Hydroxyhexadecanoyl-CoA <-> NADH + H+ + 3-Oxopalmitoyl-CoA  (cytosol)
   Genes: CPter91_RS17855 and CPter91_RS02870

2. myristoyl-CoA:acetylCoA C-myristoyltransferase, EC 2.3.1.155, 2.3.1.16
   Acetyl-CoA + Myristoyl-CoA <-> CoA + 3-Oxopalmitoyl-CoA  (cytosol)
   Genes: CPter91_RS02880 and CPter91_RS17850 and CPter91_RS24525 and CPter91_RS02625

3. Hexanoyl-CoA:acetyl-CoA C-acyltransferase, EC 2.3.1.16
   Acetyl-CoA + Hexanoyl-CoA <-> CoA + 3-Oxooctanoyl-CoA  (cytosol)
   Genes: CPter91_RS02880 and CPter91_RS17850 and CPter91_RS24525 and CPter91_RS02625

4. (S)-Hydroxyoctanoyl-CoA:NAD+ oxidoreductase, EC 1.1.1.211, 1.1.1.35
   NAD + (S)-Hydroxyoctanoyl-CoA <-> NADH + H+ + 3-Oxooctanoyl-CoA  (cytosol)
   Genes: CPter91_RS17855 and CPter91_RS02870

5. (S)-Hydroxydecanoyl-CoA hydro-lyase, EC 4.2.1.17, 4.2.1.74
   (S)-Hydroxydecanoyl-CoA <-> H2O + (2E)-Decenoyl-CoA  (cytosol)
   Genes: CPter91_RS01440 and CPter91_RS11885 and CPter91_RS19040 and CPter91_RS03835 and CPter91_RS02870 and CPter91_RS02885

6. (S)-3-Hydroxydodecanoyl-CoA hydro-lyase, EC 4.2.1.17, 4.2.1.74
   (S)-3-Hydroxydodecanoyl-CoA <-> H2O + (2E)-Dodecenoyl-CoA  (cytosol)
   Genes: CPter91_RS01440 and CPter91_RS11885 and CPter91_RS19040 and CPter91_RS03835 and CPter91_RS02870 and CPter91_RS02885

7. (S)-3-Hydroxytetradecanoyl-CoA:NAD+ oxidoreductase, EC 1.1.1.211, 1.1.1.35
   NAD + (S)-3-Hydroxytetradecanoyl-CoA <-> NADH + H+ + 3-Oxotetradecanoyl-CoA  (cytosol)
   Genes: CPter91_RS17855 and CPter91_RS02870

8. Lauroyl-CoA:acetyl-CoA C-acyltransferase, EC 2.3.1.16
   Acetyl-CoA + Lauroyl-CoA <-> CoA + 3-Oxotetradecanoyl-CoA  (cytosol)
   Genes: CPter91_RS02880 and CPter91_RS17850 and CPter91_RS24525 and CPter91_RS02625

9. (S)-3-Hydroxyhexadecanoyl-CoA hydro-lyase, EC 4.2.1.17, 4.2.1.74
   (S)-3-Hydroxyhexadecanoyl-CoA <-> H2O + (2E)-Hexadecenoyl-CoA  (cytosol)
   Genes: CPter91_RS01440 and CPter91_RS11885 and CPter91_RS19040 and CPter91_RS03835 and CPter91_RS02870 and CPter91_RS02885

10. (S)-Hydroxydecanoyl-CoA:NAD+ oxidoreductase, EC 1.1.1.211, 1.1.1.35
   NAD + (S)-Hydroxydecanoyl-CoA <-> NADH + H+ + 3-Oxodecanoyl-CoA  (cytosol)
   Genes: CPter91_RS17855 and CPter91_RS02870

11. Octanoyl-CoA:acetyl-CoA C-acyltransferase, EC 2.3.1.16
   Acetyl-CoA + Octanoyl-CoA <-> CoA + 3-Oxodecanoyl-CoA  (cytosol)
   Genes: CPter91_RS02880 and CPter91_RS17850 and CPter91_RS24525 and CPter91_RS02625

12. (S)-Hydroxyoctanoyl-CoA hydro-lyase, EC 4.2.1.17, 4.2.1.74
   (S)-Hydroxyoctanoyl-CoA <-> H2O + (2E)-Octenoyl-CoA  (cytosol)
   Genes: CPter91_RS01440 and CPter91_RS11885 and CPter91_RS19040 and CPter91_RS03835 and CPter91_RS02870 and CPter91_RS02885

13. Decanoyl-CoA:acetyl-CoA C-acyltransferase, EC 2.3.1.16
   Acetyl-CoA + Decanoyl-CoA <-> CoA + 3-Oxododecanoyl-CoA  (cytosol)
   Genes: CPter91_RS02880 and CPter91_RS17850 and CPter91_RS24525 and CPter91_RS02625

14. (S)-3-Hydroxydodecanoyl-CoA:NAD+ oxidoreductase, EC 1.1.1.211, 1.1.1.35
   NAD + (S)-3-Hydroxydodecanoyl-CoA <-> NADH + H+ + 3-Oxododecanoyl-CoA  (cytosol)
   Genes: CPter91_RS17855 and CPter91_RS02870

15. (S)-Hydroxyhexanoyl-CoA:NAD+ oxidoreductase, EC 1.1.1.211, 1.1.1.35
   NAD + (S)-Hydroxyhexanoyl-CoA <-> NADH + H+ + 3-Oxohexanoyl-CoA  (cytosol)
   Genes: CPter91_RS02870 and CPter91_RS17855

16. butanoyl-CoA:acetyl-CoA C-butanoyltransferase, EC 2.3.1.16, 2.3.1.9
   Acetyl-CoA + Butyryl-CoA <-> CoA + 3-Oxohexanoyl-CoA  (cytosol)
   Genes: (CPter91_RS02880 and CPter91_RS17850 and CPter91_RS24525 and CPter91_RS02625) or (CPter91_RS02625 and CPter91_RS02880 and CPter91_RS00710 and CPter91_RS17850 and CPter91_RS24525)

17. (S)-3-Hydroxytetradecanoyl-CoA hydro-lyase, EC 4.2.1.17, 4.2.1.74
   (S)-3-Hydroxytetradecanoyl-CoA <-> H2O + (2E)-Tetradecenoyl-CoA  (cytosol)
   Genes: CPter91_RS01440 and CPter91_RS11885 and CPter91_RS19040 and CPter91_RS03835 and CPter91_RS02870 and CPter91_RS02885

18. (S)-Hydroxyhexanoyl-CoA hydro-lyase, EC 4.2.1.-, 4.2.1.17, 4.2.1.74
   (S)-Hydroxyhexanoyl-CoA -> H2O + (2E)-Hexenoyl-CoA  (cytosol)

Subsystem: Fatty acid elongation